One subsystem of Lactobacillus paracasei strain RI-195 (Tjmoutinho/Lactobacillus), a genome-scale metabolic model of Lacticaseibacillus paracasei: 3 reactions and 1 gene.
The model file names no subsystems; reactions are grouped by the subsystem or pathway that their identifiers have in BiGG, VMH, KEGG or MetaCyc, so a group may be only a fragment of its pathway.

- H2O + NAD + Geranial <=> NADH + 2 H+ + Geranic acid in the cytosol. rxn07875 (EC 1.2.1.-, 1.2.1.86), encoded by 1597__SBML_DOTlSBML_DOT__peg_._2785.
- H2O + NAD + (R)-(+)-Citronellal <=> NADH + 2 H+ + Citronellate in the cytosol. rxn07876 (EC 1.2.1.-), encoded by 1597__SBML_DOTlSBML_DOT__peg_._2785.
- H2O + NAD + (S)-(-)-Citronellal <=> NADH + 2 H+ + Citronellate in the cytosol. rxn07885 (EC 1.2.1.-), encoded by 1597__SBML_DOTlSBML_DOT__peg_._2785.

Subsystem: Geraniol degradation